Xylene degradation in Pseudomonas aeruginosa (strain ATCC 15692 / PAO1 / 1C / PRS 101 / LMG 12228)
Subsystem of Path2Models BMID000000140909, a genome-scale metabolic model of Pseudomonas aeruginosa (strain ATCC 15692 / PAO1 / 1C / PRS 101 / LMG 12228). It holds 9 reactions and 4 genes.
The model assigns no subsystems; reactions are grouped by the KEGG pathway of their KEGG reaction, so a group may be only a fragment of its pathway. Arrows are two-way because the pipeline did not curate directions.

- H(+) + p-toluate + dioxygen + NADPH ⇌ cis-1,2-dihydroxy-4-methylcyclohexa-3,5-diene-1-carboxylate + NADP(+) in the intracellular. R05291 (EC 1.14.12.-), encoded by xylZ [PA2516] or xylY [PA2517] or xylX [PA2518].
- H(+) + NADH(2-) + p-toluate + dioxygen ⇌ cis-1,2-dihydroxy-4-methylcyclohexa-3,5-diene-1-carboxylate + NAD(+) in the intracellular. R05290 (EC 1.14.12.-, 1.14.12.10), encoded by xylZ [PA2516] or xylY [PA2517] or xylX [PA2518].
- H(+) + NADH(2-) + CO(2) + 4-methylcatechol ⇌ H(+) + cis-1,2-dihydroxy-4-methylcyclohexa-3,5-diene-1-carboxylate + NAD(+) in the intracellular. cis-1,2-Dihydroxy-4-methylcyclohexa-3,5-diene-1-carboxylate:NAD+ oxidoreductase (decarboxylating) (EC 1.3.1.67), encoded by xylL [PA2515].
- CO(2) + NADPH + 4-methylcatechol ⇌ cis-1,2-dihydroxy-4-methylcyclohexa-3,5-diene-1-carboxylate + NADP(+) in the intracellular. cis-1,2-Dihydroxy-4-methylcyclohexa-3,5-diene-1-carboxylate:NADP+ oxidoreductase (decarboxylating) (EC 1.3.1.67), encoded by xylL [PA2515].
- H(+) + NADH(2-) + dioxygen + o-toluate ⇌ 1,6-dihydroxy-2-methylcyclohexa-2,4-diene-1-carboxylate + NAD(+) in the intracellular. R05428 (EC 1.14.12.-), encoded by xylZ [PA2516] or xylY [PA2517] or xylX [PA2518].
- 1,6-dihydroxy-2-methylcyclohexa-2,4-diene-1-carboxylate + NAD(+) ⇌ NADH(2-) + 3-methylcatechol + CO(2) in the intracellular. 1,2-Dihydroxy-6-methylcyclohexa-3,5-dienecarboxylate:NAD+ oxidoreductase (decarboxylating) (EC 1.3.1.68), encoded by xylL [PA2515].
- H(+) + NAD(+) + 1,2-Dihydroxy-3-methylcyclohexa-3,5-dienecarboxylate ⇌ H(+) + NADH(2-) + 3-methylcatechol + CO(2) in the intracellular. 1,6-dihydroxy-5-methylcyclohexa-2,4-dienecarboxylate:NAD+ oxidoreductase (decarboxylating) (EC 1.3.1.-), encoded by xylL [PA2515].
- H(+) + NADH(2-) + dioxygen + m-toluate ⇌ NAD(+) + 1,2-Dihydroxy-3-methylcyclohexa-3,5-dienecarboxylate in the intracellular. R05665 (EC 1.14.12.-, 1.14.12.10), encoded by xylZ [PA2516] or xylY [PA2517] or xylX [PA2518].
- H(+) + NADH(2-) + acetyl-CoA(4-) ⇌ CoA + acetaldehyde + NAD(+) in the intracellular. acetaldehyde:NAD+ oxidoreductase (CoA-acetylating) (EC 1.2.1.10), no gene assigned.

Genes: xylZ, xylY, xylX, xylL